Oxidative Phosphorylation in Corynebacterium glucuronolyticum DSM 44120
Subsystem of EMBL GEMs Corynebacterium glucuronolyticum DSM 44120, a genome-scale metabolic model of Corynebacterium glucuronolyticum DSM 44120. It holds 12 reactions and 19 genes.
The model file names no subsystems; reactions are grouped by the subsystem or pathway that their identifiers have in BiGG, VMH, KEGG or MetaCyc, so a group may be only a fragment of its pathway.

1. Calcium transport via ABC system, EC 3.6.3.8
   ATP [cytosol] + H2O [cytosol] + Calcium [extracellular space] => ADP [cytosol] + Calcium [cytosol] + H+ [cytosol] + Phosphate [cytosol]

2. L-Lactate dehydrogenase (ubiquinone), EC 1.1.2.3
   L-Lactate + Ubiquinone-8 => Pyruvate + Ubiquinol-8  (cytosol)
   Genes: CGLUCO_RS04940 and CGLUCO_RS04930 and CGLUCO_RS04935

3. Pyruvate oxidase
   H2O + Pyruvate + Ubiquinone-8 => Acetate + CO2 + Ubiquinol-8  (cytosol)
   Genes: CGLUCO_RS10780

4. NADH dehydrogenase (demethylmenaquinone-8 & 3 protons) (periplasm), EC 1.6.5.3
   2-Demethylmenaquinone 8 [cytosol] + 4 H+ [cytosol] + NADH [cytosol] => 2-Demethylmenaquinol 8 [cytosol] + NAD+ [cytosol] + 3 H+ [periplasm]

5. NADPH Quinone Reductase (Ubiquinone-8)
   H+ + NADPH + Ubiquinone-8 => NADP+ + Ubiquinol-8  (cytosol)
   Genes: CGLUCO_RS06685

6. Nitrate reductase (Ubiquinol-8)
   2 H+ [cytosol] + Nitrate [cytosol] + Ubiquinol-8 [cytosol] => H2O [cytosol] + Nitrite [cytosol] + Ubiquinone-8 [cytosol] + 2 H+ [extracellular space]
   Genes: CGLUCO_RS11850 and narH and narJ and narI

7. QRr
   H+ + NADPH + Ubiquinone => NADP+ + Ubiquinol  (cytosol)
   Genes: CGLUCO_RS01175

8. Thioredoxin reductase (NADPH), EC 1.8.1.9
   H+ + NADPH + Oxidized thioredoxin => NADP+ + Reduced thioredoxin  (cytosol)
   Genes: trxA or trxA or trxB

9. CYO1a
   2 H+ [cytosol] + 2 Ferricytochrome c [cytosol] + Ubiquinol [cytosol] => 2 H+ [extracellular space] + 2 Ferrocytochrome c C42H53FeN8O6S2 [cytosol] + Ubiquinone [cytosol]
   Genes: qcrC and qcrA and qcrB

10. CYO1b
   0.5 O2 + 2 Ferrocytochrome c C42H53FeN8O6S2 => H2O + 2 Ferricytochrome c  (cytosol)
   Genes: WP_005389431.1 and CGLUCO_RS06695 and ctaD and WP_084036222.1

11. L-Lactate dehydrogenase (menaquinone), EC 1.1.2.3
   L-Lactate + Menaquinone 8 => Menaquinol 8 + Pyruvate  (cytosol)
   Genes: CGLUCO_RS04940 and CGLUCO_RS04930 and CGLUCO_RS04935

12. Nitrate reductase (Menaquinol-8)
   2 H+ [cytosol] + Menaquinol 8 [cytosol] + Nitrate [cytosol] => H2O [cytosol] + Menaquinone 8 [cytosol] + Nitrite [cytosol] + 2 H+ [extracellular space]
   Genes: CGLUCO_RS11850 and narH and narJ and narI

Genes: qcrC, qcrA, qcrB, WP_005389431.1, CGLUCO_RS06695, ctaD, WP_084036222.1, CGLUCO_RS04940, CGLUCO_RS04930, CGLUCO_RS04935, CGLUCO_RS06685, CGLUCO_RS11850, narH, narJ, narI, CGLUCO_RS10780, CGLUCO_RS01175, trxA, trxB